Reactions with no subsystem in Komagataella phaffii GS115 (part 14 of 129)
Subsystem of modelPP_Amylase (edkerk/pcSecYeastSpecies), a genome-scale metabolic model of Komagataella phaffii GS115. It holds 18092 reactions and 849 genes.

2304. PAS_chr3_0467_GPI_G6_M8_COPII_GPI_ERGL1C_sec_Sec12p_Sar1p_Shl23p_Lst1p_Emp24p_Erp1p_Erp2p_Erv25p_Bos1p_Bet1p_complex Pre budding complex forming for GPI-anchored proteins (PAS_chr3_0467_COPII_GPI_ERGL1C_sec_Sec12p_Sar1p_Shl23p_Lst1p_Emp24p_Erp1p_Erp2p_Erv25p_Bos1p_Bet1p_complex)
   H2O + GTP + PAS_chr3_0467_GPI_G6_M8 -> Phosphate + H+ + GDP + PAS_chr3_0467_GPI_G6_M8_GPI_G1_COP  (endoplasmic reticulum)

2305. PAS chr3 0467 GPI G6 M9 ERAD misfold sec Kar2p complex (PAS_chr3_0467_misfold_ERAD_sec_Kar2p_complex)
   13 ATP + 13 H2O + PAS_chr3_0467_GPI_G6_M9 -> 13 ADP + 13 Phosphate + 13 H+ + PAS_chr3_0467_GPI_G6_M9_misf  (endoplasmic reticulum)

2306. PAS chr3 0467 GPI G6 M9 ERAD2B (PAS_chr3_0467_ERAD2B)
   PAS_chr3_0467_GPI_G6_M9_misf -> PAS_chr3_0467_GPI_G6_M9_misf_G1  (endoplasmic reticulum)

2307. PAS_chr3_0467_GPI_G6_M9_ER demanosylation_s_ERAD3A_sec_Mns1p_complex (PAS_chr3_0467_ERAD3A_sec_Mns1p_complex)
   H2O + PAS_chr3_0467_GPI_G6_M9_misf_G1 -> D-Mannose + PAS_chr3_0467_GPI_G6_M9_misf_G2  (endoplasmic reticulum)

2308. PAS_chr3_0467_GPI_G6_M9_ERNG_FL_NG_Htm1p_Pdi1P complex ER demanosylation (PAS_chr3_0467_ERAD4A_sec_Mnl1p_Pdi1p_complex)
   H2O + PAS_chr3_0467_GPI_G6_M9_misf_G2 -> D-Mannose + PAS_chr3_0467_GPI_G6_M9_misf_G3  (endoplasmic reticulum)

2309. PAS chr3 0467 GPI G6 M9 GPImisfoldII (PAS_chr3_0467_ERAD5A)
   H2O + PAS_chr3_0467_GPI_G6_M9_misf_G3 -> 6-O-2-O-alpha-D-mannosyl-(1-2)-{alpha-D-mannosyl-2-O-((2-aminoethyl)phosphoryl)-(1-2)-alpha-D-mannosyl-(1-6)-2-O-((2-aminoethyl)phosphoryl)-alpha-D-mannosyl-(1-4)-alpha-D-glucosaminyl}-O-inositol-P-ceramide C (C26) + PAS_chr3_0467_GPI_G6_M9_misf_G4  (endoplasmic reticulum)

2310. PAS_chr3_1236_GPI_GPI transfer using sugar and lipid dispatched from misfolded GPI protein_GPIR_complex (PAS_chr3_1236_GPIRIB_sec_GPIR_complex)
   6-O-2-O-alpha-D-mannosyl-(1-2)-{alpha-D-mannosyl-2-O-((2-aminoethyl)phosphoryl)-(1-2)-alpha-D-mannosyl-(1-6)-2-O-((2-aminoethyl)phosphoryl)-alpha-D-mannosyl-(1-4)-alpha-D-glucosaminyl}-O-inositol-P-ceramide C (C26) + PAS_chr3_1236 -> H2O + PAS_chr3_1236_GPI_G6  (endoplasmic reticulum)

2311. PAS chr3 1236 GPI G6 ERAD misfold sec Kar2p complex (PAS_chr3_1236_misfold_ERAD_sec_Kar2p_complex)
   5 ATP + 5 H2O + PAS_chr3_1236_GPI_G6 -> 5 ADP + 5 Phosphate + 5 H+ + PAS_chr3_1236_GPI_G6_misf  (endoplasmic reticulum)

2312. PAS chr3 1236 GPI G6 ERAD2B (PAS_chr3_1236_ERAD2B)
   PAS_chr3_1236_GPI_G6_misf -> PAS_chr3_1236_GPI_G6_misf_G1  (endoplasmic reticulum)

2313. PAS_chr3_1236_GPI_G6_ER no real function3 (PAS_chr3_1236_ERAD3B)
   PAS_chr3_1236_GPI_G6_misf_G1 -> PAS_chr3_1236_GPI_G6_misf_G2  (endoplasmic reticulum)

2314. PAS_chr3_1236_GPI_G6_ER no real function4 (PAS_chr3_1236_ERAD4B)
   PAS_chr3_1236_GPI_G6_misf_G2 -> PAS_chr3_1236_GPI_G6_misf_G3  (endoplasmic reticulum)

2315. PAS chr3 1236 GPI G6 GPImisfoldII (PAS_chr3_1236_ERAD5A)
   H2O + PAS_chr3_1236_GPI_G6_misf_G3 -> 6-O-2-O-alpha-D-mannosyl-(1-2)-{alpha-D-mannosyl-2-O-((2-aminoethyl)phosphoryl)-(1-2)-alpha-D-mannosyl-(1-6)-2-O-((2-aminoethyl)phosphoryl)-alpha-D-mannosyl-(1-4)-alpha-D-glucosaminyl}-O-inositol-P-ceramide C (C26) + PAS_chr3_1236_GPI_G6_misf_G4  (endoplasmic reticulum)

2316. PAS_chr4_0153_GPI_GPI transfer using sugar and lipid dispatched from misfolded GPI protein_GPIR_complex (PAS_chr4_0153_GPIRIB_sec_GPIR_complex)
   6-O-2-O-alpha-D-mannosyl-(1-2)-{alpha-D-mannosyl-2-O-((2-aminoethyl)phosphoryl)-(1-2)-alpha-D-mannosyl-(1-6)-2-O-((2-aminoethyl)phosphoryl)-alpha-D-mannosyl-(1-4)-alpha-D-glucosaminyl}-O-inositol-P-ceramide C (C26) + PAS_chr4_0153 -> H2O + PAS_chr4_0153_GPI_G6  (endoplasmic reticulum)

2317. PAS_chr4_0153_GPI_G6_ERNG_NG_OSTC_complex ER N-glycosylation (PAS_chr4_0153_ERNG_NG_sec_OSTC_complex)
   5 (Glc)3(GlcNAc)2(Man)9(PP-Dol)1 + PAS_chr4_0153_GPI_G6 -> 5 Dolichyl phosphate + PAS_chr4_0153_GPI_G6_G3M9  (endoplasmic reticulum)

2318. PAS_chr4_0153_GPI_G6_ERNG_FLI_NG_Cwh41p_complex ER Glycan trimming I (PAS_chr4_0153_ERNG_FLI_NG_sec_Cwh41p_complex)
   5 H2O + PAS_chr4_0153_GPI_G6_G3M9 -> 5 D-Glucose + PAS_chr4_0153_GPI_G6_G2M9  (endoplasmic reticulum)

2319. PAS_chr4_0153_GPI_G6_ERNG_FLII_NG_Rot2p_complex ER Glycan trimming II (PAS_chr4_0153_ERNG_FLII_NG_sec_Rot2p_complex)
   5 H2O + PAS_chr4_0153_GPI_G6_G2M9 -> 5 D-Glucose + PAS_chr4_0153_GPI_G6_G1M9  (endoplasmic reticulum)

2320. PAS_chr4_0153_GPI_G6_ERNG_FLIII_NG_Rot2p_complex ER Glycan trimming III (PAS_chr4_0153_ERNG_FLIII_NG_sec_Rot2p_complex)
   5 H2O + PAS_chr4_0153_GPI_G6_G1M9 -> 5 D-Glucose + PAS_chr4_0153_GPI_G6_M9  (endoplasmic reticulum)

2321. PAS_chr4_0153_GPI_G6_ERNG_FLIV_NG_Mns1p_complex ER demanosylation I (PAS_chr4_0153_ERNG_FLIV_NG_sec_Mns1p_complex)
   5 H2O + PAS_chr4_0153_GPI_G6_M9 -> 5 D-Mannose + PAS_chr4_0153_GPI_G6_M8  (endoplasmic reticulum)

2322. PAS_chr4_0153_GPI_G6_M8_COPII_GPI_ERGL1C_sec_Sec12p_Sar1p_Sec23p_Sec24p_Emp24p_Erp1p_Erp2p_Erv25p_Bos1p_Bet1p_complex Pre budding complex forming for GPI-anchored proteins (PAS_chr4_0153_COPII_GPI_ERGL1C_sec_Sec12p_Sar1p_Sec23p_Sec24p_Emp24p_Erp1p_Erp2p_Erv25p_Bos1p_Bet1p_complex)
   H2O + GTP + PAS_chr4_0153_GPI_G6_M8 -> Phosphate + H+ + GDP + PAS_chr4_0153_GPI_G6_M8_GPI_G1_COP  (endoplasmic reticulum)

2323. PAS_chr4_0153_GPI_G6_M8_COPII_GPI_ERGL1C_sec_Sec12p_Sar1p_Shl23p_Lst1p_Emp24p_Erp1p_Erp2p_Erv25p_Bos1p_Bet1p_complex Pre budding complex forming for GPI-anchored proteins (PAS_chr4_0153_COPII_GPI_ERGL1C_sec_Sec12p_Sar1p_Shl23p_Lst1p_Emp24p_Erp1p_Erp2p_Erv25p_Bos1p_Bet1p_complex)
   H2O + GTP + PAS_chr4_0153_GPI_G6_M8 -> Phosphate + H+ + GDP + PAS_chr4_0153_GPI_G6_M8_GPI_G1_COP  (endoplasmic reticulum)

2324. PAS chr4 0153 GPI G6 M9 ERAD misfold sec Kar2p complex (PAS_chr4_0153_misfold_ERAD_sec_Kar2p_complex)
   16 ATP + 16 H2O + PAS_chr4_0153_GPI_G6_M9 -> 16 ADP + 16 Phosphate + 16 H+ + PAS_chr4_0153_GPI_G6_M9_misf  (endoplasmic reticulum)

2325. PAS chr4 0153 GPI G6 M9 ERAD2B (PAS_chr4_0153_ERAD2B)
   PAS_chr4_0153_GPI_G6_M9_misf -> PAS_chr4_0153_GPI_G6_M9_misf_G1  (endoplasmic reticulum)

2326. PAS_chr4_0153_GPI_G6_M9_ER demanosylation_s_ERAD3A_sec_Mns1p_complex (PAS_chr4_0153_ERAD3A_sec_Mns1p_complex)
   5 H2O + PAS_chr4_0153_GPI_G6_M9_misf_G1 -> 5 D-Mannose + PAS_chr4_0153_GPI_G6_M9_misf_G2  (endoplasmic reticulum)

2327. PAS_chr4_0153_GPI_G6_M9_ERNG_FL_NG_Htm1p_Pdi1P complex ER demanosylation (PAS_chr4_0153_ERAD4A_sec_Mnl1p_Pdi1p_complex)
   5 H2O + PAS_chr4_0153_GPI_G6_M9_misf_G2 -> 5 D-Mannose + PAS_chr4_0153_GPI_G6_M9_misf_G3  (endoplasmic reticulum)

2328. PAS chr4 0153 GPI G6 M9 GPImisfoldII (PAS_chr4_0153_ERAD5A)
   H2O + PAS_chr4_0153_GPI_G6_M9_misf_G3 -> 6-O-2-O-alpha-D-mannosyl-(1-2)-{alpha-D-mannosyl-2-O-((2-aminoethyl)phosphoryl)-(1-2)-alpha-D-mannosyl-(1-6)-2-O-((2-aminoethyl)phosphoryl)-alpha-D-mannosyl-(1-4)-alpha-D-glucosaminyl}-O-inositol-P-ceramide C (C26) + PAS_chr4_0153_GPI_G6_M9_misf_G4  (endoplasmic reticulum)

2329. PAS_chr4_0610_GPI_GPI transfer using sugar and lipid dispatched from misfolded GPI protein_GPIR_complex (PAS_chr4_0610_GPIRIB_sec_GPIR_complex)
   6-O-2-O-alpha-D-mannosyl-(1-2)-{alpha-D-mannosyl-2-O-((2-aminoethyl)phosphoryl)-(1-2)-alpha-D-mannosyl-(1-6)-2-O-((2-aminoethyl)phosphoryl)-alpha-D-mannosyl-(1-4)-alpha-D-glucosaminyl}-O-inositol-P-ceramide C (C26) + PAS_chr4_0610 -> H2O + PAS_chr4_0610_GPI_G6  (endoplasmic reticulum)

2330. PAS chr4 0610 GPI G6 ERAD misfold sec Kar2p complex (PAS_chr4_0610_misfold_ERAD_sec_Kar2p_complex)
   8 ATP + 8 H2O + PAS_chr4_0610_GPI_G6 -> 8 ADP + 8 Phosphate + 8 H+ + PAS_chr4_0610_GPI_G6_misf  (endoplasmic reticulum)

2331. PAS chr4 0610 GPI G6 ERAD2B (PAS_chr4_0610_ERAD2B)
   PAS_chr4_0610_GPI_G6_misf -> PAS_chr4_0610_GPI_G6_misf_G1  (endoplasmic reticulum)

2332. PAS_chr4_0610_GPI_G6_ER no real function3 (PAS_chr4_0610_ERAD3B)
   PAS_chr4_0610_GPI_G6_misf_G1 -> PAS_chr4_0610_GPI_G6_misf_G2  (endoplasmic reticulum)

2333. PAS_chr4_0610_GPI_G6_ER no real function4 (PAS_chr4_0610_ERAD4B)
   PAS_chr4_0610_GPI_G6_misf_G2 -> PAS_chr4_0610_GPI_G6_misf_G3  (endoplasmic reticulum)

2334. PAS chr4 0610 GPI G6 GPImisfoldII (PAS_chr4_0610_ERAD5A)
   H2O + PAS_chr4_0610_GPI_G6_misf_G3 -> 6-O-2-O-alpha-D-mannosyl-(1-2)-{alpha-D-mannosyl-2-O-((2-aminoethyl)phosphoryl)-(1-2)-alpha-D-mannosyl-(1-6)-2-O-((2-aminoethyl)phosphoryl)-alpha-D-mannosyl-(1-4)-alpha-D-glucosaminyl}-O-inositol-P-ceramide C (C26) + PAS_chr4_0610_GPI_G6_misf_G4  (endoplasmic reticulum)

2335. PAS_chr4_0953_GPI_GPI transfer using sugar and lipid dispatched from misfolded GPI protein_GPIR_complex (PAS_chr4_0953_GPIRIB_sec_GPIR_complex)
   6-O-2-O-alpha-D-mannosyl-(1-2)-{alpha-D-mannosyl-2-O-((2-aminoethyl)phosphoryl)-(1-2)-alpha-D-mannosyl-(1-6)-2-O-((2-aminoethyl)phosphoryl)-alpha-D-mannosyl-(1-4)-alpha-D-glucosaminyl}-O-inositol-P-ceramide C (C26) + PAS_chr4_0953 -> H2O + PAS_chr4_0953_GPI_G6  (endoplasmic reticulum)

2336. PAS chr4 0953 GPI G6 ERAD misfold sec Kar2p complex (PAS_chr4_0953_misfold_ERAD_sec_Kar2p_complex)
   3 ATP + 3 H2O + PAS_chr4_0953_GPI_G6 -> 3 ADP + 3 Phosphate + 3 H+ + PAS_chr4_0953_GPI_G6_misf  (endoplasmic reticulum)

2337. PAS chr4 0953 GPI G6 ERAD2B (PAS_chr4_0953_ERAD2B)
   PAS_chr4_0953_GPI_G6_misf -> PAS_chr4_0953_GPI_G6_misf_G1  (endoplasmic reticulum)

2338. PAS_chr4_0953_GPI_G6_ER no real function3 (PAS_chr4_0953_ERAD3B)
   PAS_chr4_0953_GPI_G6_misf_G1 -> PAS_chr4_0953_GPI_G6_misf_G2  (endoplasmic reticulum)

2339. PAS_chr4_0953_GPI_G6_ER no real function4 (PAS_chr4_0953_ERAD4B)
   PAS_chr4_0953_GPI_G6_misf_G2 -> PAS_chr4_0953_GPI_G6_misf_G3  (endoplasmic reticulum)

2340. PAS chr4 0953 GPI G6 GPImisfoldII (PAS_chr4_0953_ERAD5A)
   H2O + PAS_chr4_0953_GPI_G6_misf_G3 -> 6-O-2-O-alpha-D-mannosyl-(1-2)-{alpha-D-mannosyl-2-O-((2-aminoethyl)phosphoryl)-(1-2)-alpha-D-mannosyl-(1-6)-2-O-((2-aminoethyl)phosphoryl)-alpha-D-mannosyl-(1-4)-alpha-D-glucosaminyl}-O-inositol-P-ceramide C (C26) + PAS_chr4_0953_GPI_G6_misf_G4  (endoplasmic reticulum)

2341. PAS_chr1-1_0437_GPI_GPI transfer using sugar and lipid dispatched from misfolded GPI protein_GPIR_complex (PAS_chr1-1_0437_GPIRIB_sec_GPIR_complex)
   6-O-2-O-alpha-D-mannosyl-(1-2)-{alpha-D-mannosyl-2-O-((2-aminoethyl)phosphoryl)-(1-2)-alpha-D-mannosyl-(1-6)-2-O-((2-aminoethyl)phosphoryl)-alpha-D-mannosyl-(1-4)-alpha-D-glucosaminyl}-O-inositol-P-ceramide C (C26) + PAS_chr1-1_0437 -> H2O + PAS_chr1-1_0437_GPI_G6  (endoplasmic reticulum)

2342. PAS chr1-1 0437 GPI G6 ERAD misfold sec Kar2p complex (PAS_chr1-1_0437_misfold_ERAD_sec_Kar2p_complex)
   6 ATP + 6 H2O + PAS_chr1-1_0437_GPI_G6 -> 6 ADP + 6 Phosphate + 6 H+ + PAS_chr1-1_0437_GPI_G6_misf  (endoplasmic reticulum)

2343. PAS chr1-1 0437 GPI G6 ERAD2B (PAS_chr1-1_0437_ERAD2B)
   PAS_chr1-1_0437_GPI_G6_misf -> PAS_chr1-1_0437_GPI_G6_misf_G1  (endoplasmic reticulum)

2344. PAS_chr1-1_0437_GPI_G6_ER no real function3 (PAS_chr1-1_0437_ERAD3B)
   PAS_chr1-1_0437_GPI_G6_misf_G1 -> PAS_chr1-1_0437_GPI_G6_misf_G2  (endoplasmic reticulum)

2345. PAS_chr1-1_0437_GPI_G6_ER no real function4 (PAS_chr1-1_0437_ERAD4B)
   PAS_chr1-1_0437_GPI_G6_misf_G2 -> PAS_chr1-1_0437_GPI_G6_misf_G3  (endoplasmic reticulum)

2346. PAS chr1-1 0437 GPI G6 GPImisfoldII (PAS_chr1-1_0437_ERAD5A)
   H2O + PAS_chr1-1_0437_GPI_G6_misf_G3 -> 6-O-2-O-alpha-D-mannosyl-(1-2)-{alpha-D-mannosyl-2-O-((2-aminoethyl)phosphoryl)-(1-2)-alpha-D-mannosyl-(1-6)-2-O-((2-aminoethyl)phosphoryl)-alpha-D-mannosyl-(1-4)-alpha-D-glucosaminyl}-O-inositol-P-ceramide C (C26) + PAS_chr1-1_0437_GPI_G6_misf_G4  (endoplasmic reticulum)

2347. PAS_chr1-3_0161_GPI_GPI transfer using sugar and lipid dispatched from misfolded GPI protein_GPIR_complex (PAS_chr1-3_0161_GPIRIB_sec_GPIR_complex)
   6-O-2-O-alpha-D-mannosyl-(1-2)-{alpha-D-mannosyl-2-O-((2-aminoethyl)phosphoryl)-(1-2)-alpha-D-mannosyl-(1-6)-2-O-((2-aminoethyl)phosphoryl)-alpha-D-mannosyl-(1-4)-alpha-D-glucosaminyl}-O-inositol-P-ceramide C (C26) + PAS_chr1-3_0161 -> H2O + PAS_chr1-3_0161_GPI_G6  (endoplasmic reticulum)

2348. PAS_chr1-3_0161_GPI_G6_ERNG_NG_OSTC_complex ER N-glycosylation (PAS_chr1-3_0161_ERNG_NG_sec_OSTC_complex)
   (Glc)3(GlcNAc)2(Man)9(PP-Dol)1 + PAS_chr1-3_0161_GPI_G6 -> Dolichyl phosphate + PAS_chr1-3_0161_GPI_G6_G3M9  (endoplasmic reticulum)

2349. PAS_chr1-3_0161_GPI_G6_ERNG_FLI_NG_Cwh41p_complex ER Glycan trimming I (PAS_chr1-3_0161_ERNG_FLI_NG_sec_Cwh41p_complex)
   H2O + PAS_chr1-3_0161_GPI_G6_G3M9 -> D-Glucose + PAS_chr1-3_0161_GPI_G6_G2M9  (endoplasmic reticulum)

2350. PAS_chr1-3_0161_GPI_G6_ERNG_FLII_NG_Rot2p_complex ER Glycan trimming II (PAS_chr1-3_0161_ERNG_FLII_NG_sec_Rot2p_complex)
   H2O + PAS_chr1-3_0161_GPI_G6_G2M9 -> D-Glucose + PAS_chr1-3_0161_GPI_G6_G1M9  (endoplasmic reticulum)

2351. PAS_chr1-3_0161_GPI_G6_ERNG_FLIII_NG_Rot2p_complex ER Glycan trimming III (PAS_chr1-3_0161_ERNG_FLIII_NG_sec_Rot2p_complex)
   H2O + PAS_chr1-3_0161_GPI_G6_G1M9 -> D-Glucose + PAS_chr1-3_0161_GPI_G6_M9  (endoplasmic reticulum)

2352. PAS_chr1-3_0161_GPI_G6_ERNG_FLIV_NG_Mns1p_complex ER demanosylation I (PAS_chr1-3_0161_ERNG_FLIV_NG_sec_Mns1p_complex)
   H2O + PAS_chr1-3_0161_GPI_G6_M9 -> D-Mannose + PAS_chr1-3_0161_GPI_G6_M8  (endoplasmic reticulum)

2353. PAS_chr1-3_0161_GPI_G6_M8_COPII_GPI_ERGL1C_sec_Sec12p_Sar1p_Sec23p_Sec24p_Emp24p_Erp1p_Erp2p_Erv25p_Bos1p_Bet1p_complex Pre budding complex forming for GPI-anchored proteins (PAS_chr1-3_0161_COPII_GPI_ERGL1C_sec_Sec12p_Sar1p_Sec23p_Sec24p_Emp24p_Erp1p_Erp2p_Erv25p_Bos1p_Bet1p_complex)
   H2O + GTP + PAS_chr1-3_0161_GPI_G6_M8 -> Phosphate + H+ + GDP + PAS_chr1-3_0161_GPI_G6_M8_GPI_G1_COP  (endoplasmic reticulum)

2354. PAS_chr1-3_0161_GPI_G6_M8_COPII_GPI_ERGL1C_sec_Sec12p_Sar1p_Shl23p_Lst1p_Emp24p_Erp1p_Erp2p_Erv25p_Bos1p_Bet1p_complex Pre budding complex forming for GPI-anchored proteins (PAS_chr1-3_0161_COPII_GPI_ERGL1C_sec_Sec12p_Sar1p_Shl23p_Lst1p_Emp24p_Erp1p_Erp2p_Erv25p_Bos1p_Bet1p_complex)
   H2O + GTP + PAS_chr1-3_0161_GPI_G6_M8 -> Phosphate + H+ + GDP + PAS_chr1-3_0161_GPI_G6_M8_GPI_G1_COP  (endoplasmic reticulum)

2355. PAS chr1-3 0161 GPI G6 M9 ERAD misfold sec Kar2p complex (PAS_chr1-3_0161_misfold_ERAD_sec_Kar2p_complex)
   3 ATP + 3 H2O + PAS_chr1-3_0161_GPI_G6_M9 -> 3 ADP + 3 Phosphate + 3 H+ + PAS_chr1-3_0161_GPI_G6_M9_misf  (endoplasmic reticulum)

2356. PAS chr1-3 0161 GPI G6 M9 ERAD2B (PAS_chr1-3_0161_ERAD2B)
   PAS_chr1-3_0161_GPI_G6_M9_misf -> PAS_chr1-3_0161_GPI_G6_M9_misf_G1  (endoplasmic reticulum)

2357. PAS_chr1-3_0161_GPI_G6_M9_ER demanosylation_s_ERAD3A_sec_Mns1p_complex (PAS_chr1-3_0161_ERAD3A_sec_Mns1p_complex)
   H2O + PAS_chr1-3_0161_GPI_G6_M9_misf_G1 -> D-Mannose + PAS_chr1-3_0161_GPI_G6_M9_misf_G2  (endoplasmic reticulum)

2358. PAS_chr1-3_0161_GPI_G6_M9_ERNG_FL_NG_Htm1p_Pdi1P complex ER demanosylation (PAS_chr1-3_0161_ERAD4A_sec_Mnl1p_Pdi1p_complex)
   H2O + PAS_chr1-3_0161_GPI_G6_M9_misf_G2 -> D-Mannose + PAS_chr1-3_0161_GPI_G6_M9_misf_G3  (endoplasmic reticulum)

2359. PAS chr1-3 0161 GPI G6 M9 GPImisfoldII (PAS_chr1-3_0161_ERAD5A)
   H2O + PAS_chr1-3_0161_GPI_G6_M9_misf_G3 -> 6-O-2-O-alpha-D-mannosyl-(1-2)-{alpha-D-mannosyl-2-O-((2-aminoethyl)phosphoryl)-(1-2)-alpha-D-mannosyl-(1-6)-2-O-((2-aminoethyl)phosphoryl)-alpha-D-mannosyl-(1-4)-alpha-D-glucosaminyl}-O-inositol-P-ceramide C (C26) + PAS_chr1-3_0161_GPI_G6_M9_misf_G4  (endoplasmic reticulum)

2360. PAS_chr1-3_0209_GPI_GPI transfer using sugar and lipid dispatched from misfolded GPI protein_GPIR_complex (PAS_chr1-3_0209_GPIRIB_sec_GPIR_complex)
   6-O-2-O-alpha-D-mannosyl-(1-2)-{alpha-D-mannosyl-2-O-((2-aminoethyl)phosphoryl)-(1-2)-alpha-D-mannosyl-(1-6)-2-O-((2-aminoethyl)phosphoryl)-alpha-D-mannosyl-(1-4)-alpha-D-glucosaminyl}-O-inositol-P-ceramide C (C26) + PAS_chr1-3_0209 -> H2O + PAS_chr1-3_0209_GPI_G6  (endoplasmic reticulum)

2361. PAS chr1-3 0209 GPI G6 ERAD misfold sec Kar2p complex (PAS_chr1-3_0209_misfold_ERAD_sec_Kar2p_complex)
   7 ATP + 7 H2O + PAS_chr1-3_0209_GPI_G6 -> 7 ADP + 7 Phosphate + 7 H+ + PAS_chr1-3_0209_GPI_G6_misf  (endoplasmic reticulum)

2362. PAS chr1-3 0209 GPI G6 ERAD2B (PAS_chr1-3_0209_ERAD2B)
   PAS_chr1-3_0209_GPI_G6_misf -> PAS_chr1-3_0209_GPI_G6_misf_G1  (endoplasmic reticulum)

2363. PAS_chr1-3_0209_GPI_G6_ER no real function3 (PAS_chr1-3_0209_ERAD3B)
   PAS_chr1-3_0209_GPI_G6_misf_G1 -> PAS_chr1-3_0209_GPI_G6_misf_G2  (endoplasmic reticulum)

2364. PAS_chr1-3_0209_GPI_G6_ER no real function4 (PAS_chr1-3_0209_ERAD4B)
   PAS_chr1-3_0209_GPI_G6_misf_G2 -> PAS_chr1-3_0209_GPI_G6_misf_G3  (endoplasmic reticulum)

2365. PAS chr1-3 0209 GPI G6 GPImisfoldII (PAS_chr1-3_0209_ERAD5A)
   H2O + PAS_chr1-3_0209_GPI_G6_misf_G3 -> 6-O-2-O-alpha-D-mannosyl-(1-2)-{alpha-D-mannosyl-2-O-((2-aminoethyl)phosphoryl)-(1-2)-alpha-D-mannosyl-(1-6)-2-O-((2-aminoethyl)phosphoryl)-alpha-D-mannosyl-(1-4)-alpha-D-glucosaminyl}-O-inositol-P-ceramide C (C26) + PAS_chr1-3_0209_GPI_G6_misf_G4  (endoplasmic reticulum)

2366. PAS_chr2-2_0350_GPI_GPI transfer using sugar and lipid dispatched from misfolded GPI protein_GPIR_complex (PAS_chr2-2_0350_GPIRIB_sec_GPIR_complex)
   6-O-2-O-alpha-D-mannosyl-(1-2)-{alpha-D-mannosyl-2-O-((2-aminoethyl)phosphoryl)-(1-2)-alpha-D-mannosyl-(1-6)-2-O-((2-aminoethyl)phosphoryl)-alpha-D-mannosyl-(1-4)-alpha-D-glucosaminyl}-O-inositol-P-ceramide C (C26) + PAS_chr2-2_0350 -> H2O + PAS_chr2-2_0350_GPI_G6  (endoplasmic reticulum)

2367. PAS_chr2-2_0350_GPI_G6_OG_EROG_Pmt2p_Pmt5p_Pmt1p_Pmt6p_Pmt4p_complex ER O-glycosylation (PAS_chr2-2_0350_OG_EROG_sec_Pmt2p_Pmt5p_Pmt1p_Pmt6p_Pmt4p_complex)
   Dolichyl phosphate D-mannose + PAS_chr2-2_0350_GPI_G6 -> Dolichyl phosphate + PAS_chr2-2_0350_GPI_G6_OG_M1  (endoplasmic reticulum)

2368. PAS chr2-2 0350 GPI G6 OG M1 ERAD misfold sec Kar2p complex (PAS_chr2-2_0350_misfold_ERAD_sec_Kar2p_complex)
   7 ATP + 7 H2O + PAS_chr2-2_0350_GPI_G6_OG_M1 -> 7 ADP + 7 Phosphate + 7 H+ + PAS_chr2-2_0350_GPI_G6_OG_M1_misf  (endoplasmic reticulum)

2369. PAS chr2-2 0350 GPI G6 OG M1 ERAD2B (PAS_chr2-2_0350_ERAD2B)
   PAS_chr2-2_0350_GPI_G6_OG_M1_misf -> PAS_chr2-2_0350_GPI_G6_OG_M1_misf_G1  (endoplasmic reticulum)

2370. PAS_chr2-2_0350_GPI_G6_OG_M1_ER no real function3 (PAS_chr2-2_0350_ERAD3B)
   PAS_chr2-2_0350_GPI_G6_OG_M1_misf_G1 -> PAS_chr2-2_0350_GPI_G6_OG_M1_misf_G2  (endoplasmic reticulum)

2371. PAS_chr2-2_0350_GPI_G6_OG_M1_ER no real function4 (PAS_chr2-2_0350_ERAD4B)
   PAS_chr2-2_0350_GPI_G6_OG_M1_misf_G2 -> PAS_chr2-2_0350_GPI_G6_OG_M1_misf_G3  (endoplasmic reticulum)

2372. PAS chr2-2 0350 GPI G6 OG M1 GPImisfoldII (PAS_chr2-2_0350_ERAD5A)
   H2O + PAS_chr2-2_0350_GPI_G6_OG_M1_misf_G3 -> 6-O-2-O-alpha-D-mannosyl-(1-2)-{alpha-D-mannosyl-2-O-((2-aminoethyl)phosphoryl)-(1-2)-alpha-D-mannosyl-(1-6)-2-O-((2-aminoethyl)phosphoryl)-alpha-D-mannosyl-(1-4)-alpha-D-glucosaminyl}-O-inositol-P-ceramide C (C26) + PAS_chr2-2_0350_GPI_G6_OG_M1_misf_G4  (endoplasmic reticulum)

2373. PAS_chr4_0261_GPI_GPI transfer using sugar and lipid dispatched from misfolded GPI protein_GPIR_complex (PAS_chr4_0261_GPIRIB_sec_GPIR_complex)
   6-O-2-O-alpha-D-mannosyl-(1-2)-{alpha-D-mannosyl-2-O-((2-aminoethyl)phosphoryl)-(1-2)-alpha-D-mannosyl-(1-6)-2-O-((2-aminoethyl)phosphoryl)-alpha-D-mannosyl-(1-4)-alpha-D-glucosaminyl}-O-inositol-P-ceramide C (C26) + PAS_chr4_0261 -> H2O + PAS_chr4_0261_GPI_G6  (endoplasmic reticulum)

2374. PAS_chr4_0261_GPI_G6_ERNG_NG_OSTC_complex ER N-glycosylation (PAS_chr4_0261_ERNG_NG_sec_OSTC_complex)
   (Glc)3(GlcNAc)2(Man)9(PP-Dol)1 + PAS_chr4_0261_GPI_G6 -> Dolichyl phosphate + PAS_chr4_0261_GPI_G6_G3M9  (endoplasmic reticulum)

2375. PAS_chr4_0261_GPI_G6_ERNG_FLI_NG_Cwh41p_complex ER Glycan trimming I (PAS_chr4_0261_ERNG_FLI_NG_sec_Cwh41p_complex)
   H2O + PAS_chr4_0261_GPI_G6_G3M9 -> D-Glucose + PAS_chr4_0261_GPI_G6_G2M9  (endoplasmic reticulum)

2376. PAS_chr4_0261_GPI_G6_ERNG_FLII_NG_Rot2p_complex ER Glycan trimming II (PAS_chr4_0261_ERNG_FLII_NG_sec_Rot2p_complex)
   H2O + PAS_chr4_0261_GPI_G6_G2M9 -> D-Glucose + PAS_chr4_0261_GPI_G6_G1M9  (endoplasmic reticulum)

2377. PAS_chr4_0261_GPI_G6_ERNG_FLIII_NG_Rot2p_complex ER Glycan trimming III (PAS_chr4_0261_ERNG_FLIII_NG_sec_Rot2p_complex)
   H2O + PAS_chr4_0261_GPI_G6_G1M9 -> D-Glucose + PAS_chr4_0261_GPI_G6_M9  (endoplasmic reticulum)

2378. PAS_chr4_0261_GPI_G6_ERNG_FLIV_NG_Mns1p_complex ER demanosylation I (PAS_chr4_0261_ERNG_FLIV_NG_sec_Mns1p_complex)
   H2O + PAS_chr4_0261_GPI_G6_M9 -> D-Mannose + PAS_chr4_0261_GPI_G6_M8  (endoplasmic reticulum)

2379. PAS_chr4_0261_GPI_G6_M8_COPII_GPI_ERGL1C_sec_Sec12p_Sar1p_Sec23p_Sec24p_Emp24p_Erp1p_Erp2p_Erv25p_Bos1p_Bet1p_complex Pre budding complex forming for GPI-anchored proteins (PAS_chr4_0261_COPII_GPI_ERGL1C_sec_Sec12p_Sar1p_Sec23p_Sec24p_Emp24p_Erp1p_Erp2p_Erv25p_Bos1p_Bet1p_complex)
   H2O + GTP + PAS_chr4_0261_GPI_G6_M8 -> Phosphate + H+ + GDP + PAS_chr4_0261_GPI_G6_M8_GPI_G1_COP  (endoplasmic reticulum)

2380. PAS_chr4_0261_GPI_G6_M8_COPII_GPI_ERGL1C_sec_Sec12p_Sar1p_Shl23p_Lst1p_Emp24p_Erp1p_Erp2p_Erv25p_Bos1p_Bet1p_complex Pre budding complex forming for GPI-anchored proteins (PAS_chr4_0261_COPII_GPI_ERGL1C_sec_Sec12p_Sar1p_Shl23p_Lst1p_Emp24p_Erp1p_Erp2p_Erv25p_Bos1p_Bet1p_complex)
   H2O + GTP + PAS_chr4_0261_GPI_G6_M8 -> Phosphate + H+ + GDP + PAS_chr4_0261_GPI_G6_M8_GPI_G1_COP  (endoplasmic reticulum)

2381. PAS chr4 0261 GPI G6 M9 ERAD misfold sec Kar2p complex (PAS_chr4_0261_misfold_ERAD_sec_Kar2p_complex)
   10 ATP + 10 H2O + PAS_chr4_0261_GPI_G6_M9 -> 10 ADP + 10 Phosphate + 10 H+ + PAS_chr4_0261_GPI_G6_M9_misf  (endoplasmic reticulum)

2382. PAS chr4 0261 GPI G6 M9 ERAD2B (PAS_chr4_0261_ERAD2B)
   PAS_chr4_0261_GPI_G6_M9_misf -> PAS_chr4_0261_GPI_G6_M9_misf_G1  (endoplasmic reticulum)

2383. PAS_chr4_0261_GPI_G6_M9_ER demanosylation_s_ERAD3A_sec_Mns1p_complex (PAS_chr4_0261_ERAD3A_sec_Mns1p_complex)
   H2O + PAS_chr4_0261_GPI_G6_M9_misf_G1 -> D-Mannose + PAS_chr4_0261_GPI_G6_M9_misf_G2  (endoplasmic reticulum)

2384. PAS_chr4_0261_GPI_G6_M9_ERNG_FL_NG_Htm1p_Pdi1P complex ER demanosylation (PAS_chr4_0261_ERAD4A_sec_Mnl1p_Pdi1p_complex)
   H2O + PAS_chr4_0261_GPI_G6_M9_misf_G2 -> D-Mannose + PAS_chr4_0261_GPI_G6_M9_misf_G3  (endoplasmic reticulum)

2385. PAS chr4 0261 GPI G6 M9 GPImisfoldII (PAS_chr4_0261_ERAD5A)
   H2O + PAS_chr4_0261_GPI_G6_M9_misf_G3 -> 6-O-2-O-alpha-D-mannosyl-(1-2)-{alpha-D-mannosyl-2-O-((2-aminoethyl)phosphoryl)-(1-2)-alpha-D-mannosyl-(1-6)-2-O-((2-aminoethyl)phosphoryl)-alpha-D-mannosyl-(1-4)-alpha-D-glucosaminyl}-O-inositol-P-ceramide C (C26) + PAS_chr4_0261_GPI_G6_M9_misf_G4  (endoplasmic reticulum)

2386. dummyER_DSB_GPI_GPI transfer using sugar and lipid dispatched from misfolded GPI protein_GPIR_complex (dummyER_GPIRIB_sec_GPIR_complex)
   0.00866663 6-O-2-O-alpha-D-mannosyl-(1-2)-{alpha-D-mannosyl-2-O-((2-aminoethyl)phosphoryl)-(1-2)-alpha-D-mannosyl-(1-6)-2-O-((2-aminoethyl)phosphoryl)-alpha-D-mannosyl-(1-4)-alpha-D-glucosaminyl}-O-inositol-P-ceramide C (C26) + dummyER_DSB -> 0.00866663 H2O + dummyER_DSB_GPI_G6  (endoplasmic reticulum)

2387. dummyER_DSB_GPI_G6_OG_EROG_Pmt2p_Pmt5p_Pmt1p_Pmt6p_Pmt4p_complex ER O-glycosylation (dummyER_OG_EROG_sec_Pmt2p_Pmt5p_Pmt1p_Pmt6p_Pmt4p_complex)
   0.0544877 Dolichyl phosphate D-mannose + dummyER_DSB_GPI_G6 -> 0.0544877 Dolichyl phosphate + dummyER_DSB_GPI_G6_OG_M1  (endoplasmic reticulum)

2388. dolichyl-phosphate phosphohydrolase (DOLPHer)
   H2O + Dolichyl phosphate -> Phosphate + Dolichol  (endoplasmic reticulum)

2389. Phosphatidylinositol glycan (H6MTer_no_2_rvs)
   Dolichyl phosphate + H+ + G00140 -> Dolichyl phosphate D-mannose + G00149  (endoplasmic reticulum)
   Genes: PAS_chr3_0882

2390. Dolichyl-phosphate-mannose--protein mannosyltransferase, endoplasmic reticular (dolpmmer_no_1_fwd)
   Dolichyl phosphate D-mannose -> Dolichyl phosphate + H+ + Mannan  (endoplasmic reticulum)
   Genes: PAS_chr2-1_0212

2391. Phosphatidylinositol glycan (H6MTer_no_3_rvs)
   Dolichyl phosphate + H+ + G00140 -> Dolichyl phosphate D-mannose + G00149  (endoplasmic reticulum)
   Genes: PAS_chr3_0620

2392. Dolichyl-phosphate-mannose--protein mannosyltransferase, endoplasmic reticular (dolpmmer_no_2_fwd)
   Dolichyl phosphate D-mannose -> Dolichyl phosphate + H+ + Mannan  (endoplasmic reticulum)
   Genes: PAS_chr4_0777

2393. Phosphatidylinositol glycan (H6MTer_no_4_rvs)
   Dolichyl phosphate + H+ + G00140 -> Dolichyl phosphate D-mannose + G00149  (endoplasmic reticulum)
   Genes: PAS_chr3_0999

2394. Dolichyl-phosphate-mannose--protein mannosyltransferase, endoplasmic reticular (dolpmmer_no_3_fwd)
   Dolichyl phosphate D-mannose -> Dolichyl phosphate + H+ + Mannan  (endoplasmic reticulum)
   Genes: PAS_chr2-1_0256

2395. Phosphatidylinositol glycan (H6MTer_no_5_rvs)
   Dolichyl phosphate + H+ + G00140 -> Dolichyl phosphate D-mannose + G00149  (endoplasmic reticulum)
   Genes: PAS_chr3_0386

2396. Phosphatidylinositol glycan (BMTer_no_1_fwd)
   Dolichyl phosphate D-mannose + G00148 -> Dolichyl phosphate + G00149  (endoplasmic reticulum)
   Genes: PAS_chr3_0929

2397. Phosphatidylinositol glycan (H6MTer_no_6_rvs)
   Dolichyl phosphate + H+ + G00140 -> Dolichyl phosphate D-mannose + G00149  (endoplasmic reticulum)
   Genes: PAS_chr2-2_0036

2398. Phosphatidylinositol glycan (BMTer_no_2_fwd)
   Dolichyl phosphate D-mannose + G00148 -> Dolichyl phosphate + G00149  (endoplasmic reticulum)
   Genes: PAS_chr3_0882

2399. Phosphatidylinositol glycan (H6MTer_no_7_rvs)
   Dolichyl phosphate + H+ + G00140 -> Dolichyl phosphate D-mannose + G00149  (endoplasmic reticulum)
   Genes: PAS_chr2-2_0125

2400. Phosphatidylinositol glycan (BMTer_no_3_fwd)
   Dolichyl phosphate D-mannose + G00148 -> Dolichyl phosphate + G00149  (endoplasmic reticulum)
   Genes: PAS_chr3_0620

2401. Phosphatidylinositol glycan (H6MTer_no_8_rvs)
   Dolichyl phosphate + H+ + G00140 -> Dolichyl phosphate D-mannose + G00149  (endoplasmic reticulum)
   Genes: PAS_chr2-2_0039

2402. Phosphatidylinositol glycan (BMTer_no_4_fwd)
   Dolichyl phosphate D-mannose + G00148 -> Dolichyl phosphate + G00149  (endoplasmic reticulum)
   Genes: PAS_chr3_0999

2403. Phosphatidylinositol glycan (H6MTer_no_9_rvs)
   Dolichyl phosphate + H+ + G00140 -> Dolichyl phosphate D-mannose + G00149  (endoplasmic reticulum)
   Genes: PAS_chr4_0471

2404. Phosphatidylinositol glycan (BMTer_no_5_fwd)
   Dolichyl phosphate D-mannose + G00148 -> Dolichyl phosphate + G00149  (endoplasmic reticulum)
   Genes: PAS_chr3_0386

2405. Phosphatidylinositol glycan (H6MTer_no_10_rvs)
   Dolichyl phosphate + H+ + G00140 -> Dolichyl phosphate D-mannose + G00149  (endoplasmic reticulum)
   Genes: PAS_chr4_0451

2406. Phosphatidylinositol glycan (BMTer_no_6_fwd)
   Dolichyl phosphate D-mannose + G00148 -> Dolichyl phosphate + G00149  (endoplasmic reticulum)
   Genes: PAS_chr2-2_0036

2407. Phosphatidylinositol glycan (H6MTer_no_11_rvs)
   Dolichyl phosphate + H+ + G00140 -> Dolichyl phosphate D-mannose + G00149  (endoplasmic reticulum)
   Genes: PAS_chr2-1_0549

2408. Phosphatidylinositol glycan (BMTer_no_7_fwd)
   Dolichyl phosphate D-mannose + G00148 -> Dolichyl phosphate + G00149  (endoplasmic reticulum)
   Genes: PAS_chr2-2_0125

2409. Phosphatidylinositol glycan (H6MTer_no_12_rvs)
   Dolichyl phosphate + H+ + G00140 -> Dolichyl phosphate D-mannose + G00149  (endoplasmic reticulum)
   Genes: PAS_chr4_0450

2410. Phosphatidylinositol glycan (BMTer_no_8_fwd)
   Dolichyl phosphate D-mannose + G00148 -> Dolichyl phosphate + G00149  (endoplasmic reticulum)
   Genes: PAS_chr2-2_0039

2411. Phosphatidylinositol glycan (H6MTer_no_13_rvs)
   Dolichyl phosphate + H+ + G00140 -> Dolichyl phosphate D-mannose + G00149  (endoplasmic reticulum)
   Genes: PAS_chr1-4_0696

2412. Phosphatidylinositol glycan (BMTer_no_9_fwd)
   Dolichyl phosphate D-mannose + G00148 -> Dolichyl phosphate + G00149  (endoplasmic reticulum)
   Genes: PAS_chr4_0471

2413. Phosphatidylinositol glycan (H6MTer_no_14_rvs)
   Dolichyl phosphate + H+ + G00140 -> Dolichyl phosphate D-mannose + G00149  (endoplasmic reticulum)
   Genes: PAS_chr1-4_0475

2414. Phosphatidylinositol glycan (BMTer_no_10_fwd)
   Dolichyl phosphate D-mannose + G00148 -> Dolichyl phosphate + G00149  (endoplasmic reticulum)
   Genes: PAS_chr4_0451

2415. Phosphatidylinositol glycan (H6MTer_no_15_rvs)
   Dolichyl phosphate + H+ + G00140 -> Dolichyl phosphate D-mannose + G00149  (endoplasmic reticulum)
   Genes: PAS_chr1-4_0417

2416. Phosphatidylinositol glycan (BMTer_no_11_fwd)
   Dolichyl phosphate D-mannose + G00148 -> Dolichyl phosphate + G00149  (endoplasmic reticulum)
   Genes: PAS_chr2-1_0549

2417. dolichyl-phosphate-mannose-protein mannosyltransferase (OGLYCOS_no_1_rvs)
   Dolichyl phosphate + H+ + (Man)1 (Ser/Thr)1 -> Dolichyl phosphate D-mannose  (endoplasmic reticulum)
   Genes: PAS_chr2-1_0256

2418. Phosphatidylinositol glycan (BMTer_no_12_fwd)
   Dolichyl phosphate D-mannose + G00148 -> Dolichyl phosphate + G00149  (endoplasmic reticulum)
   Genes: PAS_chr4_0450

2419. dolichyl-phosphate-mannose-protein mannosyltransferase (OGLYCOS_no_2_rvs)
   Dolichyl phosphate + H+ + (Man)1 (Ser/Thr)1 -> Dolichyl phosphate D-mannose  (endoplasmic reticulum)
   Genes: PAS_chr2-1_0212

2420. Phosphatidylinositol glycan (BMTer_no_13_fwd)
   Dolichyl phosphate D-mannose + G00148 -> Dolichyl phosphate + G00149  (endoplasmic reticulum)
   Genes: PAS_chr1-4_0696

2421. dolichyl-phosphate-mannose-protein mannosyltransferase (OGLYCOS_no_3_rvs)
   Dolichyl phosphate + H+ + (Man)1 (Ser/Thr)1 -> Dolichyl phosphate D-mannose  (endoplasmic reticulum)
   Genes: PAS_chr4_0777

2422. Phosphatidylinositol glycan (BMTer_no_14_fwd)
   Dolichyl phosphate D-mannose + G00148 -> Dolichyl phosphate + G00149  (endoplasmic reticulum)
   Genes: PAS_chr1-4_0475

2423. dolichyl-phosphate-mannose-protein mannosyltransferase (OGLYCOS_no_4_rvs)
   Dolichyl phosphate + H+ + (Man)1 (Ser/Thr)1 -> Dolichyl phosphate D-mannose  (endoplasmic reticulum)
   Genes: PAS_chr1-1_0286

2424. Phosphatidylinositol glycan (BMTer_no_15_fwd)
   Dolichyl phosphate D-mannose + G00148 -> Dolichyl phosphate + G00149  (endoplasmic reticulum)
   Genes: PAS_chr1-4_0417

2425. H6 phosphoethanolaminyl transferase, endoplasmic reticulum (H6ET3er_no_1_fwd)
   phosphatidylethanolamine, yeast-specific + G00149 -> 1,2-Diacylglycerol, yeast-specific + G13044  (endoplasmic reticulum)
   Genes: PAS_chr1-4_0381

2426. H6 phosphoethanolaminyl transferase, endoplasmic reticulum (H6ET3er_no_2_fwd)
   phosphatidylethanolamine, yeast-specific + G00149 -> 1,2-Diacylglycerol, yeast-specific + G13044  (endoplasmic reticulum)
   Genes: PAS_chr4_0652

2427. Phosphatidylinositol glycan (H6MTer_no_1_fwd)
   Dolichyl phosphate D-mannose + G00149 -> Dolichyl phosphate + H+ + G00140  (endoplasmic reticulum)
   Genes: PAS_chr3_0929

2428. M4C phosphoethanolaminyl transferase, endoplasmic reticulum (M4CET3er_no_1_fwd)
   phosphatidylethanolamine, yeast-specific + G00140 -> 1,2-Diacylglycerol, yeast-specific + (GlcN)1 (Ino(acyl)-P)1 (Man)4 (EtN)2 (P)2  (endoplasmic reticulum)
   Genes: PAS_chr1-4_0381

2429. Phosphatidylinositol glycan (H6MTer_no_2_fwd)
   Dolichyl phosphate D-mannose + G00149 -> Dolichyl phosphate + H+ + G00140  (endoplasmic reticulum)
   Genes: PAS_chr3_0882

2430. Phosphatidylinositol glycan (H6MTer_no_3_fwd)
   Dolichyl phosphate D-mannose + G00149 -> Dolichyl phosphate + H+ + G00140  (endoplasmic reticulum)
   Genes: PAS_chr3_0620

2431. Phosphatidylinositol glycan (H6MTer_no_4_fwd)
   Dolichyl phosphate D-mannose + G00149 -> Dolichyl phosphate + H+ + G00140  (endoplasmic reticulum)
   Genes: PAS_chr3_0999

2432. Phosphatidylinositol glycan (H6MTer_no_5_fwd)
   Dolichyl phosphate D-mannose + G00149 -> Dolichyl phosphate + H+ + G00140  (endoplasmic reticulum)
   Genes: PAS_chr3_0386

2433. Phosphatidylinositol glycan (H6MTer_no_6_fwd)
   Dolichyl phosphate D-mannose + G00149 -> Dolichyl phosphate + H+ + G00140  (endoplasmic reticulum)
   Genes: PAS_chr2-2_0036

2434. Phosphatidylinositol glycan (H6MTer_no_7_fwd)
   Dolichyl phosphate D-mannose + G00149 -> Dolichyl phosphate + H+ + G00140  (endoplasmic reticulum)
   Genes: PAS_chr2-2_0125

2435. Phosphatidylinositol glycan (H6MTer_no_8_fwd)
   Dolichyl phosphate D-mannose + G00149 -> Dolichyl phosphate + H+ + G00140  (endoplasmic reticulum)
   Genes: PAS_chr2-2_0039

2436. Phosphatidylinositol glycan (H6MTer_no_9_fwd)
   Dolichyl phosphate D-mannose + G00149 -> Dolichyl phosphate + H+ + G00140  (endoplasmic reticulum)
   Genes: PAS_chr4_0471

2437. Phosphatidylinositol glycan (H6MTer_no_10_fwd)
   Dolichyl phosphate D-mannose + G00149 -> Dolichyl phosphate + H+ + G00140  (endoplasmic reticulum)
   Genes: PAS_chr4_0451

2438. Phosphatidylinositol glycan (H6MTer_no_11_fwd)
   Dolichyl phosphate D-mannose + G00149 -> Dolichyl phosphate + H+ + G00140  (endoplasmic reticulum)
   Genes: PAS_chr2-1_0549

2439. Phosphatidylinositol glycan (H6MTer_no_12_fwd)
   Dolichyl phosphate D-mannose + G00149 -> Dolichyl phosphate + H+ + G00140  (endoplasmic reticulum)
   Genes: PAS_chr4_0450

2440. Phosphatidylinositol glycan (H6MTer_no_13_fwd)
   Dolichyl phosphate D-mannose + G00149 -> Dolichyl phosphate + H+ + G00140  (endoplasmic reticulum)
   Genes: PAS_chr1-4_0696

2441. Phosphatidylinositol glycan (H6MTer_no_14_fwd)
   Dolichyl phosphate D-mannose + G00149 -> Dolichyl phosphate + H+ + G00140  (endoplasmic reticulum)
   Genes: PAS_chr1-4_0475

2442. Phosphatidylinositol glycan (H6MTer_no_15_fwd)
   Dolichyl phosphate D-mannose + G00149 -> Dolichyl phosphate + H+ + G00140  (endoplasmic reticulum)
   Genes: PAS_chr1-4_0417

2443. ALG3 (DOLPMT1_no_1_fwd)
   Dolichyl phosphate D-mannose + (alpha-D-Mannosyl)4-beta-D-mannosyl-diacetylchitobiosyldiphosphodolichol -> Dolichyl phosphate + H+ + (GlcNAc)2(Man)6(PP-Dol)1  (endoplasmic reticulum)
   Genes: PAS_chr4_0712

2444. ALG9 (DOLPMT2_no_1_fwd)
   Dolichyl phosphate D-mannose + (GlcNAc)2(Man)6(PP-Dol)1 -> Dolichyl phosphate + H+ + (GlcNAc)2(Man)7(PP-Dol)1  (endoplasmic reticulum)
   Genes: PAS_chr2-2_0036

2445. ALG12 (DOLPMT3_no_1_fwd)
   Dolichyl phosphate D-mannose + (GlcNAc)2(Man)7(PP-Dol)1 -> Dolichyl phosphate + H+ + (GlcNAc)2(Man)8(PP-Dol)1  (endoplasmic reticulum)
   Genes: PAS_chr4_0544

2446. ALG9 (DOLPMT4_no_1_fwd)
   Dolichyl phosphate D-mannose + (GlcNAc)2(Man)8(PP-Dol)1 -> Dolichyl phosphate + H+ + (GlcNAc)2(Man)9(PP-Dol)1  (endoplasmic reticulum)
   Genes: PAS_chr2-2_0036

2447. ALG6 (DOLPGT1_no_1_fwd)
   Dolichyl beta-D-glucosyl phosphate + (GlcNAc)2(Man)9(PP-Dol)1 -> Dolichyl phosphate + H+ + (Glc)1(GlcNAc)2(Man)9(PP-Dol)1  (endoplasmic reticulum)
   Genes: PAS_chr2-1_0549

2448. ALG8 (DOLPGT2_no_1_fwd)
   Dolichyl beta-D-glucosyl phosphate + (Glc)1(GlcNAc)2(Man)9(PP-Dol)1 -> Dolichyl phosphate + H+ + (Glc)2(GlcNAc)2(Man)9(PP-Dol)1  (endoplasmic reticulum)
   Genes: PAS_chr3_0999

2449. ALG10 (DOLPGT3_no_1_fwd)
   Dolichyl beta-D-glucosyl phosphate + (Glc)2(GlcNAc)2(Man)9(PP-Dol)1 -> Dolichyl phosphate + H+ + (Glc)3(GlcNAc)2(Man)9(PP-Dol)1  (endoplasmic reticulum)
   Genes: PAS_chr1-4_0475

2450. STT (DOLASNT_no_1_fwd)
   (Glc)3(GlcNAc)2(Man)9(PP-Dol)1 -> Dolichyl diphosphate + (Glc)3(GlcNAc)2(Man)9(Asn)1  (endoplasmic reticulum)
   Genes: PAS_chr1-4_0685 and PAS_chr2-1_0423 and PAS_chr1-3_0248 and PAS_chr2-2_0346 and PAS_chr3_0741 and PAS_chr3_1142 and PAS_chr4_0610

2451. Dolichyl-diphosphate phosphohydrolase (DOLPPP_no_1_fwd)
   H2O + Dolichyl diphosphate -> Phosphate + Dolichyl phosphate + H+  (endoplasmic reticulum)
   Genes: PAS_chr4_0264

2452. mannosyl-oligosaccharide glucosidase, endoplasmic reticulum (MG1er_no_1_fwd)
   H2O + (Glc)3(GlcNAc)2(Man)9(Asn)1 -> D-Glucose + (Glc)2(GlcNAc)2(Man)9(Asn)1  (endoplasmic reticulum)
   Genes: PAS_chr1-1_0215

2453. mannosyl-oligosaccharide glucosidase, endoplasmic reticulum (MG2er_no_1_fwd)
   H2O + (Glc)2(GlcNAc)2(Man)9(Asn)1 -> D-Glucose + (Glc)1(GlcNAc)2(Man)9(Asn)1  (endoplasmic reticulum)
   Genes: PAS_chr2-1_0778

2454. mannosyl-oligosaccharide glucosidase, endoplasmic reticulum (MG3er_no_1_fwd)
   H2O + (Glc)1(GlcNAc)2(Man)9(Asn)1 -> D-Glucose + (GlcNAc)2(Man)9(Asn)1  (endoplasmic reticulum)
   Genes: PAS_chr2-1_0778

2455. mannosyl-oligosaccharide 1,2-alpha-mannosidase, endoplasmic reticulum (MM8Ber_no_1_fwd)
   H2O + (GlcNAc)2(Man)9(Asn)1 -> D-Mannose + G10694  (endoplasmic reticulum)
   Genes: PAS_chr2-1_0753

2456. mannosyl-oligosaccharide 1,2-alpha-mannosidase, endoplasmic reticulum (MM8Ber_no_2_fwd)
   H2O + (GlcNAc)2(Man)9(Asn)1 -> D-Mannose + G10694  (endoplasmic reticulum)
   Genes: PAS_chr3_0891

2457. PAS_FragB_0040_OG_M1_ERNG_NG_OSTC_complex ER N-glycosylation (PAS_FragB_0040_ERNG_NG_sec_OSTC_complex)
   (Glc)3(GlcNAc)2(Man)9(PP-Dol)1 + PAS_FragB_0040_OG_M1 -> Dolichyl phosphate + PAS_FragB_0040_OG_M1_G3M9  (endoplasmic reticulum)

2458. PAS_FragB_0040_OG_M1_ERNG_FLI_NG_Cwh41p_complex ER Glycan trimming I (PAS_FragB_0040_ERNG_FLI_NG_sec_Cwh41p_complex)
   H2O + PAS_FragB_0040_OG_M1_G3M9 -> D-Glucose + PAS_FragB_0040_OG_M1_G2M9  (endoplasmic reticulum)

2459. PAS_FragB_0040_OG_M1_ERNG_FLII_NG_Rot2p_complex ER Glycan trimming II (PAS_FragB_0040_ERNG_FLII_NG_sec_Rot2p_complex)
   H2O + PAS_FragB_0040_OG_M1_G2M9 -> D-Glucose + PAS_FragB_0040_OG_M1_G1M9  (endoplasmic reticulum)

2460. PAS_FragB_0040_OG_M1_ERNG_FLIII_NG_Rot2p_complex ER Glycan trimming III (PAS_FragB_0040_ERNG_FLIII_NG_sec_Rot2p_complex)
   H2O + PAS_FragB_0040_OG_M1_G1M9 -> D-Glucose + PAS_FragB_0040_OG_M1_M9  (endoplasmic reticulum)

2461. PAS_FragB_0040_OG_M1_ERNG_FLIV_NG_Mns1p_complex ER demanosylation I (PAS_FragB_0040_ERNG_FLIV_NG_sec_Mns1p_complex)
   H2O + PAS_FragB_0040_OG_M1_M9 -> D-Mannose + PAS_FragB_0040_OG_M1_M8  (endoplasmic reticulum)

2462. PAS_FragB_0040_OG_M1_M8_s_COPII_normal_ERGL1A_sec_Sec12p_Sar1p_Sec23p_Sec24p_Erv29p_Bet1p_Bos1p_complex Pre budding complex forming for soluble proteins (PAS_FragB_0040_COPII_normal_ERGL1A_sec_Sec12p_Sar1p_Sec23p_Sec24p_Erv29p_Bet1p_Bos1p_complex)
   H2O + GTP + PAS_FragB_0040_OG_M1_M8 -> Phosphate + H+ + GDP + PAS_FragB_0040_OG_M1_M8_COP_coated  (endoplasmic reticulum)